Ubiquinone and other terpenoid-quinone biosynthesis in Enterococcus faecalis UAA1014
Subsystem of AGORA2 Enterococcus faecalis UAA1014, a genome-scale metabolic model of Enterococcus faecalis UAA1014, version 2.01. It holds 24 reactions and 11 genes.

reaction | equation | compartment | EC | gene rule | PMID
CHRPL: Chorismate pyruvate lyase | chorismate → 4-hydroxybenzoate + Pyruvate | cytosol | 4.1.3.40 | - | -
HBZOPT: Hydroxybenzoate octaprenyltransferase | 4-hydroxybenzoate + all-trans-Octaprenyl diphosphate → 3-Octaprenyl-4-hydroxybenzoate + Diphosphate | cytosol | 2.5.1.39 | - | -
OPHBDC: Octaprenyl-hydroxybenzoate decarboxylase | 3-Octaprenyl-4-hydroxybenzoate + H+ → 2-Octaprenylphenol + CO2 | cytosol | 4.1.1.- | - | -
OPHHX3: 2-Octaprenylphenol hydroxylase (anaerobic) | 2-Octaprenylphenol + 2 ATP + 3 H2O + NAD+ → 2-Octaprenyl-6-hydroxyphenol + 2 ADP + 3 H+ + NADH + 2 phosphate | cytosol | - | - | -
OHPHM: 2-octaprenyl-6-hydroxyphenol methylase | 2-Octaprenyl-6-hydroxyphenol + S-Adenosyl-L-methionine → 2-Octaprenyl-6-methoxyphenol + S-Adenosyl-L-homocysteine + H+ | cytosol | 2.1.1.222, 2.1.1.64 | - | -
OMPHHX3: 2-octaprenyl-6-methoxyphenol hydroxylase (anaerobic) | 2-Octaprenyl-6-methoxyphenol + 2 ATP + 3 H2O + NAD+ → 2-Octaprenyl-6-methoxy-1,4-benzoquinol + 2 ADP + 3 H+ + NADH + 2 phosphate | cytosol | 1.14.13.- | - | -
OMBZLM: 2-Octaprenyl-6-methoxy-benzoquinol methylase | 2-Octaprenyl-6-methoxy-1,4-benzoquinol + S-Adenosyl-L-methionine → 2-Octaprenyl-3-methyl-6-methoxy- 1,4-benzoquinol + S-Adenosyl-L-homocysteine + H+ | cytosol | 2.1.1.201 | - | -
OMMBLHX3: 2-Octaprenyl-3-methyl-6-methoxy-1,4-benzoquinol hydroxylase (anaerobic) | 2-Octaprenyl-3-methyl-6-methoxy- 1,4-benzoquinol + 2 ATP + 3 H2O + NAD+ → 2-Octaprenyl-3-methyl-5-hydroxy-6-methoxy-1,4-benzoquinol + 2 ADP + 3 H+ + NADH + 2 phosphate | cytosol | 1.14.13.- | - | -
DMQMT: 3-Dimethylubiquinonol 3-methyltransferase | 2-Octaprenyl-3-methyl-5-hydroxy-6-methoxy-1,4-benzoquinol + S-Adenosyl-L-methionine → S-Adenosyl-L-homocysteine + H+ + Ubiquinol-8 | cytosol | 2.1.1.64 | - | -
AMMQT72: S-adenosylmethione,2-demthylmenaquinone methyltransferase (menaquinone 7) | S-Adenosyl-L-homocysteine + Menaquinol 7 + NADP+ → 2-Demethylmenaquinone 7 + S-Adenosyl-L-methionine + NADPH | cytosol | - | - | -
DHNAOT7: 1,4-dihydroxy-2-naphthoate polyprenyltransferase | 2-Demethylmenaquinone 7 + CO2 + NADH + Diphosphate → 1,4-Dihydroxy-2-naphthoate + all-trans-Heptaprenyl diphosphate + NAD+ | cytosol | 2.5.1.74 | - | -
DHNAOT: 1,4-dihydroxy-2-naphthoate octaprenyltransferase | 1,4-Dihydroxy-2-naphthoate + all-trans-Octaprenyl diphosphate → 2-Demethylmenaquinone 8 + CO2 + H+ + Diphosphate | cytosol | - | 1158546.3.1901.peg or 1158546.3.2773.peg | -
AMMQT8r: S-adenosylmethione:2-demthylmenaquinone methyltransferase (menaquinone 8) | 2-Demethylmenaquinone 8 + S-Adenosyl-L-methionine ⇌ S-Adenosyl-L-homocysteine + H+ + Menaquinone 8 | cytosol | - | - | -
DHNAOT4: 1,4-dihydroxy-2-naphthoate octaprenyltransferase | 1,4-Dihydroxy-2-naphthoate + H+ + all-trans-Octaprenyl diphosphate → 2-Demethylmenaquinol 8 + CO2 + Diphosphate | cytosol | 2.5.1.74 | - | -
AMMQLT8: S-adenosylmethione:2-demthylmenaquinole methyltransferase (menaquinone 8) | 2-Demethylmenaquinol 8 + S-Adenosyl-L-methionine → S-Adenosyl-L-homocysteine + H+ + Menaquinol 8 | cytosol | 2.1.1.163 | - | -
2S6HCC: 2 succinyl 6 hydroxy 2 4 cyclohexadiene 1 carboxylate synthase | 2-Oxoglutarate + H+ + Isochorismate ⇌ 2-Succinyl-6-hydroxy-2,4-cyclohexadiene-1-carboxylate + CO2 + Pyruvate | cytosol | 4.2.99.20, 2.2.1.9 | - | -
SUCBZS: O-succinylbenzoate-CoA synthase | 2-Succinyl-6-hydroxy-2,4-cyclohexadiene-1-carboxylate → H2O + o-Succinylbenzoate | cytosol | 4.2.1.- | 1158546.3.474.peg or 1158546.3.829.peg | -
SUCBZL: o-succinylbenzoate-CoA ligase | ATP + CoA + o-Succinylbenzoate → AMP + Diphosphate + O-Succinylbenzoyl-CoA | cytosol | 6.2.1.26 | 1158546.3.470.peg | -
DHNAS: 1,4-dihydroxy-2-naphthoyl-CoA synthase | H+ + O-Succinylbenzoyl-CoA → 1,4-Dihydroxy-2-naphthoyl-CoA + H2O | cytosol | - | U9O_RS05555 | -
NCOAH: 1,4-dihydroxy-2-naphthoyl-CoA hydrolase | 1,4-Dihydroxy-2-naphthoyl-CoA + H2O → CoA + 1,4-Dihydroxy-2-naphthoate + H+ | cytosol | - | 1158546.3.468.peg | -
NPHS: naphthoate synthase | O-Succinylbenzoyl-CoA → CoA + 1,4-Dihydroxy-2-naphthoate | cytosol | 4.1.3.36 | 1158546.3.469.peg | -
ICHORS: isochorismate synthase | chorismate ⇌ Isochorismate | cytosol | 5.4.99.6 | 1158546.3.471.peg | -
SEPHCHS: 2-succinyl-5-enolpyruvyl-6-hydroxy-3-cyclohexene-1-carboxylic-acid synthase | 2-Oxoglutarate + H+ + Isochorismate → 2-Succinyl-5-enolpyruvyl-6-hydroxy-3-cyclohexene-1-carboxylate + CO2 | cytosol | 2.2.1.9 | 1158546.3.472.peg | -
SHCHCS3: 2-succinyl-6-hydroxy-2,4-cyclohexadiene-1-carboxylate synthase | 2-Succinyl-5-enolpyruvyl-6-hydroxy-3-cyclohexene-1-carboxylate → 2-Succinyl-6-hydroxy-2,4-cyclohexadiene-1-carboxylate + Pyruvate | cytosol | 4.2.99.20 | 1158546.3.473.peg | -

Genes: 1158546.3.1901.peg, 1158546.3.2773.peg, U9O_RS05555, 1158546.3.471.peg, 1158546.3.468.peg, 1158546.3.469.peg, 1158546.3.472.peg, 1158546.3.473.peg, 1158546.3.470.peg, 1158546.3.474.peg, 1158546.3.829.peg